Path2Models BMID000000142281: Sphingolipid metabolism
Organism: Burkholderia cepacia GG4
2 reactions and 2 genes.
The model assigns no subsystems; reactions are grouped by the KEGG pathway of their KEGG reaction, so a group may be only a fragment of its pathway. Arrows are two-way because the pipeline did not curate directions.

reaction | equation | compartment | EC | gene rule | PMID
MNXR56950_i: UDP-glucose:N-acylsphingosine D-glucosyltransferase | H(+) + UDP + beta-D-glucosyl-(1<->1)-ceramide ⇌ N-acylsphingosine + UDP-D-glucose(2-) | intracellular | 2.4.1.80 | GEM_2343 or GEM_3291 | -
MNXR14480_i: D-Glucosyl-N-acylsphingosine glucohydrolase | H2O + beta-D-glucosyl-(1<->1)-ceramide ⇌ N-acylsphingosine + D-glucopyranose | intracellular | 3.2.1.45, 3.2.1.62 | GEM_2343 or GEM_3291 | -